Triacylglycerol Degradation TG(18:2(9Z,12Z)/20:1(13Z)/22:1(13Z)) (SMP0013163, PW014027)

Organism: Arabidopsis thaliana
Category: Metabolite Pathway / Metabolic

Description:
In higher plants, the primary seed storage reserve is triacylglycerol rather than carbohydrates. Thus, triacylglycerol degradation is an important pathway from which plants obtain energy for growth. First, triacylglycerol lipase, an enzyme localized to the oil body (storage vacuole) membrane, catalyzes the conversion of a triglyceride into a 1,2-diglyceride. Second, the predicted enzyme diglyceride lipase (coloured orange in the image) is theorized to catalyze the conversion of a 1,2-diglyceride iinto a 2-acylglycerol. Third, a 2-acylglycerol is spontaneously converted into a 1-monoglyceride. Fourth, acylhydrolase catalyzes the conversion of a 1-monoglyceride into glycerol. Fifth, glycerol kinase catalyzes the conversion of glycerol into glycerol 3-phosphate. Sixth, glycerol-3-phosphate dehydrogenase (coloured dark green in the image), localized to the mitochondrial inner membrane, catalyzes the conversion of glycerol 3-phosphate into glycerone phosphate.

Proteins:
glycerol kinase (NHO1, Q9M8L4); acylhydrolase (DSEL, O49523); glycerol 3-phosphate transporter (?, Z0Z000); glycerol-3-phosphate dehydrogenase (SDP6, Q9SS48); diglyceride lipase (?, Z0Z000); triacylglycerol lipase (SDP1, Q9LZA6)

Metabolites:
Adenosine diphosphate; Adenosine triphosphate; DG(18:2(9Z,12Z)/20:1(13Z)/0:0); Erucic acid; Glycerol; Glycerol 3-phosphate; Glycerone phosphate; Hydrogen Ion; Linoleic acid; MG(0:0/20:1(13Z)/0:0); MG(20:1(13Z)/0:0/0:0); Paullinic acid; TG(18:2(9Z,12Z)/20:1(13Z)/22:1(13Z)); Water; an electron-transfer quinone; electron-transfer quinol

Reactions and transport:
1. Water + TG(18:2(9Z,12Z)/20:1(13Z)/22:1(13Z)) => DG(18:2(9Z,12Z)/20:1(13Z)/0:0) + Hydrogen Ion + Erucic acid; catalyst: triacylglycerol lipase (SDP1); EC 3.1.1.3
2. DG(18:2(9Z,12Z)/20:1(13Z)/0:0) + Water => Linoleic acid + Hydrogen Ion + MG(0:0/20:1(13Z)/0:0); catalyst: diglyceride lipase (?); EC 3.1.1.34/3.1.1.79
3. MG(0:0/20:1(13Z)/0:0) => MG(20:1(13Z)/0:0/0:0); spontaneous
4. Water + MG(20:1(13Z)/0:0/0:0) => Glycerol + Paullinic acid + Hydrogen Ion; catalyst: acylhydrolase (DSEL); EC 3.1.1.23
5. Glycerol + Adenosine triphosphate <=> Adenosine diphosphate + Hydrogen Ion + Glycerol 3-phosphate; catalyst: glycerol kinase (NHO1); EC 2.7.1.30
6. Transport: Glycerol 3-phosphate [Cytosol] => Glycerol 3-phosphate [Mitochondrial Inner Membrane]; transporter: glycerol 3-phosphate transporter (?)
7. Glycerol 3-phosphate + an electron-transfer quinone => Glycerone phosphate + electron-transfer quinol; catalyst: glycerol-3-phosphate dehydrogenase (SDP6); EC 1.1.5.3

Linked pathways:
diacylglycerol and triacylglycerol biosynthesis via TG(18:2(9Z,12Z)/20:1(13Z)/22:1(13Z))

References:
PMID 22303259, PMID 21477884, PMID 14756771, PMID 12586344, PMID 11130712, PMID 27862469, PMID 11130713